Lactobacillus rhamnosus LRHMDP2 (Tjmoutinho/Lactobacillus): Phenylalanine metabolism
Organism: Lacticaseibacillus rhamnosus LRHMDP2
3 reactions and 6 genes.
The model file names no subsystems; reactions are grouped by the subsystem or pathway that their identifiers have in BiGG, VMH, KEGG or MetaCyc, so a group may be only a fragment of its pathway.

reaction | equation | compartment | EC | gene rule | PMID
2-phenylacetamide amidohydrolase | H2O + H+ + 2-Phenylacetamide <-> NH3 + PACT | cytosol | 3.5.1.4 | 1203258_._5_._peg_._2109 | -
acetaldehyde:NAD+ oxidoreductase (CoA-acetylating) | NAD + CoA + Acetaldehyde <-> NADH + Acetyl-CoA + H+ | cytosol | 1.2.1.10 | 1203258_._5_._peg_._422 | -
L-Phenylalanine:2-oxoglutarate aminotransferase | 2-Oxoglutarate + L-Phenylalanine <-> L-Glutamate + Phenylpyruvate | cytosol | 2.6.1.1, 2.6.1.5, 2.6.1.57 | (1203258_._5_._peg_._2818 or 1203258_._5_._peg_._623) or (1203258_._5_._peg_._2421 or 1203258_._5_._peg_._2431) | -